Ascorbate and aldarate metabolism - Rhodococcus sp. PD04
KEGG pathway rhpd00053
Organism: Rhodococcus sp. PD04 (Prokaryotes > Bacteria > Actinomycetota > Rhodococcus)
The steps and any description are KEGG's general ones. This genome's genes are matched to them by orthology.
Only part of this genome's gene assignments is listed here.
Class: Metabolism > Carbohydrate metabolism

Reactions:
UDP-glucose => UDP-glucuronate. UDP-glucose + H2O + 2 NAD+ <=> UDP-glucuronate + 2 NADH + 2 H+ (R00286, EC 1.1.1.22). Catalysed by UDPglucose 6-dehydrogenase: U9J23_19780.
L-Gulonate <=> L-Gulono-1,4-lactone. L-Gulono-1,4-lactone + H2O <=> L-Gulonate (R02933, EC 3.1.1.17). Catalysed by gluconolactonase: U9J23_24680.
D-Glucuronolactone <=> D-Glucarate. D-Glucuronolactone + NAD+ + 2 H2O <=> D-Glucarate + NADH + H+ (R02957, EC 1.2.1.3). Catalysed by aldehyde dehydrogenase (NAD+): U9J23_03940, U9J23_06340, U9J23_08050, U9J23_11820, U9J23_20595, U9J23_21120, U9J23_22895, U9J23_24630, U9J23_25890.
2,5-Dioxopentanoate <=> 2-Oxoglutarate. 2,5-Dioxopentanoate + NADP+ + H2O <=> 2-Oxoglutarate + NADPH + H+ (R00264, EC 1.2.1.3). Catalysed by aldehyde dehydrogenase (NAD+): U9J23_03940, U9J23_06340, U9J23_08050, U9J23_11820, U9J23_20595, U9J23_21120, U9J23_22895, U9J23_24630, U9J23_25890.
